GCF_903181455.1 (pascalaldo/bigg_models_data): Glycine and Serine Metabolism
Organism: an organism or community that the file does not name
10 reactions and 17 genes.
The model file names no subsystems; reactions are grouped by the subsystem or pathway that their identifiers have in BiGG, VMH, KEGG or MetaCyc, so a group may be only a fragment of its pathway.

1. Alanine glyoxylate aminotransferase  irreversible (AGTi), EC 2.6.1.44
   L-Alanine + Glyoxylate <-> Glycine + Pyruvate  (cytosol)
   Genes: CLOINNGCF_903181455_15990

2. Glycine hydroxymethyltransferase, reversible (GHMT2r), EC 2.1.2.1
   L-Serine + 5,6,7,8-Tetrahydrofolate <-> Glycine + H2O + 5,10-Methylenetetrahydrofolate  (cytosol)
   Genes: CLOINNGCF_903181455_05935

3. D-serine dehydrogenase (DSERDHr)
   NADP+ + D-Serine <-> 2-Aminomalonate semialdehyde + H+ + NADPH  (cytosol)
   Genes: CLOINNGCF_903181455_04570

4. L-serine dehydrogenase (LSERDHr), EC 1.1.1.276
   NADP+ + L-Serine <-> 2-Aminomalonate semialdehyde + H+ + NADPH  (cytosol)
   Genes: CLOINNGCF_903181455_04570

5. Glycerate kinase (GLYCK2), EC 2.7.1.165, 2.7.1.31
   ATP + (R)-Glycerate -> D-Glycerate 2-phosphate + ADP + H+  (cytosol)
   Genes: CLOINNGCF_903181455_19335

6. Homoserine dehydrogenase  NADH   irreversible (HSDxi), EC 1.1.1.3
   L-Aspartate 4-semialdehyde + H+ + NADH -> L-Homoserine + NAD+  (cytosol)
   Genes: CLOINNGCF_903181455_01905

7. Phosphoglycerate dehydrogenase (PGCD), EC 1.1.1.95
   3-Phospho-D-glycerate + NAD+ -> 3-Phosphohydroxypyruvate + H+ + NADH  (cytosol)
   Genes: CLOINNGCF_903181455_01015 or CLOINNGCF_903181455_06145 or CLOINNGCF_903181455_06195 or CLOINNGCF_903181455_08870 or CLOINNGCF_903181455_18325 or CLOINNGCF_903181455_19835 or (CLOINNGCF_903181455_04205 and CLOINNGCF_903181455_19835)

8. Phosphoserine transaminase (PSERT), EC 2.6.1.52
   3-Phosphohydroxypyruvate + L-Glutamate -> 2-Oxoglutarate + O-Phospho-L-serine  (cytosol)
   Genes: CLOINNGCF_903181455_01020

9. Phosphoserine phosphatase (L-serine) (PSP_L), EC 3.1.3.3
   H2O + O-Phospho-L-serine -> Phosphate + L-Serine  (cytosol)
   Genes: CLOINNGCF_903181455_19655

10. L-serine deaminase (SERD_L), EC 4.3.1.15, 4.3.1.17, 4.3.1.19
   L-Serine -> Ammonium + Pyruvate  (cytosol)
   Genes: CLOINNGCF_903181455_11650 or CLOINNGCF_903181455_14180 or CLOINNGCF_903181455_16140

Genes: CLOINNGCF_903181455_15990, CLOINNGCF_903181455_04570, CLOINNGCF_903181455_05935, CLOINNGCF_903181455_19335, CLOINNGCF_903181455_01905, CLOINNGCF_903181455_01015, CLOINNGCF_903181455_06145, CLOINNGCF_903181455_06195, CLOINNGCF_903181455_08870, CLOINNGCF_903181455_18325, CLOINNGCF_903181455_19835, CLOINNGCF_903181455_04205, CLOINNGCF_903181455_01020, CLOINNGCF_903181455_19655, CLOINNGCF_903181455_11650, CLOINNGCF_903181455_14180, CLOINNGCF_903181455_16140